Threonine and Lysine Metabolism in an organism or community that the file does not name
Subsystem of SRR9220655.asm1 (Gibbons-Lab/2021_microbiome_course_data), a genome-scale metabolic model of an organism or community that the file does not name. It holds 14 reactions and 15 genes.
The model file names no subsystems; reactions are grouped by the subsystem or pathway that their identifiers have in BiGG, VMH, KEGG or MetaCyc, so a group may be only a fragment of its pathway.

- L-Aspartate + ATP ⇌ 4-Phospho-L-aspartate + ADP in the cytosol. Aspartate kinase (EC 2.7.2.4), encoded by k141_35_18 or k141_45_115.
- L-Aspartate 4-semialdehyde + Nicotinamide adenine dinucleotide phosphate + Phosphate ⇌ 4-Phospho-L-aspartate + H+ + Nicotinamide adenine dinucleotide phosphate - reduced in the cytosol. Aspartate-semialdehyde dehydrogenase (EC 1.2.1.11), encoded by k141_35_17.
- L-Allo-threonine + Nicotinamide adenine dinucleotide phosphate ⇌ L-2-Amino-3-oxobutanoate + H+ + Nicotinamide adenine dinucleotide phosphate - reduced in the cytosol. L-allo-threonine dehydrogenase (EC 1.1.1.381), no gene assigned.
- L-Homoserine + Nicotinamide adenine dinucleotide phosphate ⇌ L-Aspartate 4-semialdehyde + H+ + Nicotinamide adenine dinucleotide phosphate - reduced in the cytosol. Homoserine dehydrogenase (NADPH) (EC 1.1.1.3), encoded by k141_35_18 or k141_45_115.
- L-Aspartate 4-semialdehyde + Pyruvate → 2,3-Dihydrodipicolinate + 2 H2O + H+ in the cytosol. Dihydrodipicolinate synthase, encoded by k141_35_14.
- 2,3-Dihydrodipicolinate + H+ + Nicotinamide adenine dinucleotide phosphate - reduced → Nicotinamide adenine dinucleotide phosphate + 2,3,4,5-Tetrahydrodipicolinate in the cytosol. Dihydrodipicolinate reductase (NADPH) (EC 1.3.1.26), encoded by k141_35_15.
- H2O + Succinyl-CoA + 2,3,4,5-Tetrahydrodipicolinate → Coenzyme A + N-Succinyl-2-L-amino-6-oxoheptanedioate in the cytosol. Tetrahydrodipicolinate succinylase (EC 2.3.1.117), encoded by k141_35_16.
- 2-Oxoglutarate + N-Succinyl-LL-2,6-diaminoheptanedioate ⇌ L-Glutamate + N-Succinyl-2-L-amino-6-oxoheptanedioate in the cytosol. Succinyldiaminopimelate transaminase (EC 2.6.1.17), encoded by k141_35_20 or k141_47_144.
- ATP + L-Homoserine → ADP + H+ + O-Phospho-L-homoserine in the cytosol. Homoserine kinase (EC 2.7.1.39), encoded by k141_34_44.
- H2O + N-Succinyl-LL-2,6-diaminoheptanedioate → LL-2,6-Diaminoheptanedioate + Succinate in the cytosol. Succinyl-diaminopimelate desuccinylase (EC 3.5.1.18), encoded by k141_27_76 or k141_42_6 or k141_9_116.
- LL-2,6-Diaminoheptanedioate ⇌ Meso-2,6-Diaminoheptanedioate in the cytosol. Diaminopimelate epimerase (EC 5.1.1.7), encoded by k141_35_13.
- Meso-2,6-Diaminoheptanedioate + H+ → CO2 + L-Lysine in the cytosol. Diaminopimelate decarboxylase (EC 4.1.1.20), encoded by k141_35_12.
- L-Threonine → Acetaldehyde + Glycine in the cytosol. Threonine aldolase (EC 4.1.2.48, 4.1.2.5), encoded by k141_3_189.
- L-Allo-threonine → Acetaldehyde + Glycine in the cytosol. L-allo-Threonine Aldolase, encoded by k141_3_189.

Genes: k141_35_17, k141_35_18, k141_45_115, k141_35_12, k141_35_13, k141_35_15, k141_35_14, k141_34_44, k141_27_76, k141_42_6, k141_9_116, k141_35_20, k141_47_144, k141_35_16, k141_3_189